One subsystem of AGORA 1.03 Rhodococcus erythropolis PR4, a genome-scale metabolic model of Rhodococcus erythropolis PR4: 26 reactions and 24 genes.

- 5-Dehydro-D-gluconate + H+ + NADPH <=> D-gluconate + NADP+ in the cytosol. 5-dehydro-D-gluconate reductase (EC 1.1.1, 1.1.1.69), encoded by g.461.peg.6250.
- ATP + D-gluconate => 6-Phospho-D-gluconate + ADP + H+ in the cytosol. gluconokinase (EC 2.7.1.12), encoded by (g.461.peg.5299 or g.461.peg.6010) or (g.461.peg.5299 or g.461.peg.6010).
- 6-Phospho-D-gluconate => 2-Dehydro-3-deoxy-D-gluconate 6-phosphate + H2O in the cytosol. 6-phosphogluconate dehydratase (EC 4.2.1.12), no gene assigned.
- 2-Dehydro-3-deoxy-D-gluconate 6-phosphate => Glyceraldehyde 3-phosphate + pyruvate in the cytosol. 2-dehydro-3-deoxy-phosphogluconate aldolase (EC 4.1.2.14, 4.1.2.55), no gene assigned.
- 2-deoxy-D-ribose 5-phosphate(2-) <=> acetaldehyde + Glyceraldehyde 3-phosphate in the cytosol. 2-Deoxy-D-ribose-5-phosphate acetaldehyde-lyase, encoded by g.461.peg.1280.
- Glyceraldehyde 3-phosphate + Sedoheptulose 7-phosphate <=> D-Erythrose 4-phosphate + D-Fructose 6-phosphate in the cytosol. Transaldolase (EC 2.2.1.2), encoded by 234621.6.peg.3545.
- Sedoheptulose 1,7-bisphosphate <=> Dihydroxyacetone phosphate + D-Erythrose 4-phosphate in the cytosol. Sedoheptulose 1,7-bisphosphate D-glyceraldehyde-3-phosphate-lyase (EC 4.1.2, 4.1.2.13), encoded by g.461.peg.563.
- D-Erythrose 4-phosphate + D-xylulose 5-phosphate(2-) <=> D-Fructose 6-phosphate + Glyceraldehyde 3-phosphate in the cytosol. Transketolase (EC 2.2.1.1), encoded by 234621.6.peg.3546.
- alpha-D-Ribose 5-phosphate + D-xylulose 5-phosphate(2-) <=> Glyceraldehyde 3-phosphate + Sedoheptulose 7-phosphate in the cytosol. Transketolase (EC 2.2.1.1), encoded by 234621.6.peg.3546.
- ATP + Sedoheptulose 7-phosphate => ADP + H+ + Sedoheptulose 1,7-bisphosphate in the cytosol. ATPSedoheptulose 7-phosphate 1-phosphotransferase (EC 2.7.1, 2.7.1.11), encoded by g.461.peg.2052.
- 6-Phospho-D-gluconate + NADP+ => CO2 + NADPH + D-ribulose 5-phosphate(2-) in the cytosol. Phosphogluconate Dehydrogenase (EC 1.1.1.351, 1.1.1.44), encoded by 234621.6.peg.3605 or 234621.6.peg.431.
- D-ribulose 5-phosphate(2-) <=> D-xylulose 5-phosphate(2-) in the cytosol. Ribulose 5-Phosphate 3-Epimerase (EC 5.1.3.1), encoded by g.461.peg.2751 or g.461.peg.6190.
- phosphate + D-xylulose 5-phosphate(2-) => Acetyl phosphate + Glyceraldehyde 3-phosphate + H2O in the cytosol. D-Xylulose 5-phosphate D-glyceraldehyde-3-phosphate-lyase, encoded by g.461.peg.3039.
- alpha-D-Ribose 5-phosphate <=> D-ribulose 5-phosphate(2-) in the cytosol. Ribose-5-Phosphate Isomerase (EC 5.3.1.6), encoded by 234621.6.peg.4343.
- 6-Phospho-D-gluconate + NAD+ => CO2 + NADH + D-ribulose 5-phosphate(2-) in the cytosol. phosphogluconate dehydrogenase, NAD-dependent, encoded by g.461.peg.3774 or g.461.peg.2612.
- ATP + 2-deoxy-D-ribose => 2-deoxy-D-ribose 5-phosphate(2-) + ADP + H+ in the cytosol. Deoxyribokinase (EC 2.7.1.15), encoded by g.461.peg.5920 or g.461.peg.3941.
- beta-D-glucose 6-phosphate + NADP+ <=> 6-phospho-D-glucono-1,5-lactone + H+ + NADPH in the cytosol. beta-D-Glucose-6-phosphateNADP+ 1-oxoreductase (EC 1.1.1.363, 1.1.1.49), encoded by 234621.6.peg.3544.
- D-Glucose 6-phosphate + NADP+ <=> 6-phospho-D-glucono-1,5-lactone + H+ + NADPH in the cytosol. Glucose 6-Phosphate Dehydrogenase (EC 1.1.1.363, 1.1.1.49), encoded by 234621.6.peg.3544.
- 6-phospho-D-glucono-1,5-lactone + H2O => 6-Phospho-D-gluconate + H+ in the cytosol. 6-Phosphogluconolactonase (EC 3.1.1.31), encoded by 234621.6.peg.3542.
- D-glucose [extracellular space] + H2O [extracellular space] + Ubiquinone-8 [cytosol] => D-gluconate [extracellular space] + H+ [extracellular space] + Ubiquinol-8 [cytosol]. Glucose dehydrogenase (ubiquinone-8 as acceptor), no gene assigned.
- 5-Dehydro-D-gluconate + H+ + NADH <=> L-Idonate + NAD+ in the cytosol. L-idonate 5-dehydrogenase (EC 1.1.1.264, 1.1.1.366), encoded by g.461.peg.6356 or g.461.peg.6356.
- 5-Dehydro-D-gluconate + H+ + NADPH => L-Idonate + NADP+ in the cytosol. L-indonate 5-dehydrogenase (NADP) (EC 1.1.1.264), encoded by g.461.peg.6356 or g.461.peg.6356.
- ATP + D-ribose => ADP + H+ + alpha-D-Ribose 5-phosphate in the cytosol. Ribokinase (EC 2.7.1.15), encoded by g.461.peg.5920 or g.461.peg.3941.
- ATP + alpha-D-Ribose 5-phosphate <=> AMP + H+ + 5-Phospho-alpha-D-ribose 1-diphosphate in the cytosol. Phosphoribosylpyrophosphate Synthetase (EC 2.7.6.1), encoded by g.461.peg.4463.
- ATP + D-ribulose => ADP + H+ + D-ribulose 5-phosphate(2-) in the cytosol. D-Ribulokinase, encoded by g.461.peg.3169.
- ATP + D-xylulose => ADP + H+ + D-xylulose 5-phosphate(2-) in the cytosol. Xylulokinase (EC 2.7.1.17), encoded by g.461.peg.4486.

Genes: g.461.peg.6250, g.461.peg.5920, g.461.peg.3941, g.461.peg.1280, g.461.peg.563, 234621.6.peg.3544, 234621.6.peg.3605, 234621.6.peg.431, g.461.peg.3774, g.461.peg.2612, g.461.peg.5299, g.461.peg.6010, g.461.peg.6356, g.461.peg.2052, 234621.6.peg.3542, g.461.peg.4463, g.461.peg.3169, g.461.peg.2751, g.461.peg.6190, 234621.6.peg.4343, 234621.6.peg.3545, 234621.6.peg.3546, g.461.peg.3039, g.461.peg.4486

Subsystem: Pentose phosphate pathway